# Cardiolipin Biosynthesis CL(11:0/11:0/11:0/i-20:0) (SMP0606076)

Organism: Rattus norvegicus
Category: Metabolite Pathway / Metabolic
Propagated by homology from SMP0182447

## Description
Cardiolipin (CL) is an important component of the inner mitochondrial membrane where it constitutes about 20% of the total lipid composition. It is essential for the optimal function of numerous enzymes that are involved in mitochondrial energy metabolism (Wikipedia). Cardiolipin biosynthesis occurs mainly in the mitochondria, but there also exists an alternative synthesis route for CDP-diacylglycerol that takes place in the endoplasmic reticulum. This second route may supplement this pathway. All membrane-localized enzymes are coloured dark green in the image. First, dihydroxyacetone phosphate (or glycerone phosphate) from glycolysis is used by the cytosolic enzyme glycerol-3-phosphate dehydrogenase [NAD(+)] to synthesize sn-glycerol 3-phosphate. Second, the mitochondrial outer membrane enzyme glycerol-3-phosphate acyltransferase esterifies an acyl-group to the sn-1 position of sn-glycerol 3-phosphate to form 1-acyl-sn-glycerol 3-phosphate (lysophosphatidic acid or LPA). Third, the enzyme 1-acyl-sn-glycerol-3-phosphate acyltransferase converts LPA into phosphatidic acid (PA or 1,2-diacyl-sn-glycerol 3-phosphate) by esterifying an acyl-group to the sn-2 position of the glycerol backbone. PA is then transferred to the inner mitochondrial membrane to continue cardiolipin synthesis. Fourth, magnesium-dependent phosphatidate cytidylyltransferase catalyzes the conversion of PA into CDP-diacylglycerol. Fifth, CDP-diacylglycerol--glycerol-3-phosphate 3-phosphatidyltransferase synthesizes phosphatidylglycerophosphate (PGP). Sixth, phosphatidylglycerophosphatase and protein-tyrosine phosphatase dephosphorylates PGP to form phosphatidylglycerol (PG). Last, cardiolipin synthase catalyzes the synthesis of cardiolipin by transferring a phosphatidyl group from a second CDP-diacylglycerol to PG. It requires a divalent metal cation cofactor.

## References
PMID 15057822, PMID 22673903, PMID 15489334, PMID 15632090